One subsystem of KBase model GCF_001305595.1, a genome-scale metabolic model of Azospirillum thiophilum: 9 reactions and 7 genes.
The model file names no subsystems; reactions are grouped by the subsystem or pathway that their identifiers have in BiGG, VMH, KEGG or MetaCyc, so a group may be only a fragment of its pathway.

- D-Ribulose5-phosphate -> Formate + H+ + 3-4-dihydroxy-2-butanone4-phosphate in the cytosol. D-ribulose 5-phosphate formate-lyase (L-3,4-dihydroxybutan-2-one 4-phosphate-forming) (EC 4.1.99.12), encoded by AL072_RS03145 and AL072_RS09370.
- 4--1-D-Ribitylamino-5-aminouracil + 3-4-dihydroxy-2-butanone4-phosphate <-> 2 H2O + Phosphate + H+ + 6-7-Dimethyl-8--1-D-ribityllumazine in the cytosol. 5-amino-6-(D-ribitylamino)uracil butanedionetransferase (EC 2.5.1.78), encoded by AL072_RS21535 and AL072_RS09365.
- H+ + 2 6-7-Dimethyl-8--1-D-ribityllumazine -> Riboflavin + 4--1-D-Ribitylamino-5-aminouracil in the cytosol. 6,7-Dimethyl-8-(1-D-ribityl)lumazine:6,7-dimethyl-8-(1-D-ribityl)lumazine 2,3-butanediyltransferase (EC 2.5.1.9), encoded by AL072_RS09375.
- ATP + Riboflavin <-> ADP + FMN + H+ in the cytosol. ATP:riboflavin 5'-phosphotransferase (EC 2.7.1.26), encoded by AL072_RS01260.
- ATP + FMN -> PPi + FAD in the cytosol. ATP:FMN adenylyltransferase (EC 2.7.7.2), encoded by AL072_RS01260.
- 3 H2O + GTP -> PPi + Formate + 3 H+ + 2,5-Diamino-6-(5'-phosphoribosylamino)-4-pyrimidineone in the cytosol. GTP 7,8-8,9-dihydrolase (diphosphate-forming) (EC 3.5.4.25), encoded by AL072_RS03145 and AL072_RS09370.
- H2O + H+ + 2,5-Diamino-6-(5'-phosphoribosylamino)-4-pyrimidineone -> NH3 + 5-Amino-6--5-phosphoribosylaminouracil in the cytosol. 2,5-Diamino-6-hydroxy-4-(5-phosphoribosylamino)-pyrimidine 2-aminohydrolase (EC 3.5.4.26), encoded by AL072_RS09380.
- NADP + 5-Amino-6--5-phosphoribitylaminouracil <-> NADPH + H+ + 5-Amino-6--5-phosphoribosylaminouracil in the cytosol. 5-amino-6-(5-phosphoribitylamino)uracil:NADP+ 1'-oxidoreductase (EC 1.1.1.193), encoded by AL072_RS09380.
- H2O + 5-Amino-6--5-phosphoribitylaminouracil -> Phosphate + 4--1-D-Ribitylamino-5-aminouracil in the cytosol. pyrimidine phosphatase (EC 3.1.3.-, 3.1.3.104), no gene assigned.

Subsystem: Riboflavin metabolism